Phenylalanine metabolism in Arcobacter butzleri ED-1
Subsystem of Path2Models BMID000000141437, a genome-scale metabolic model of Arcobacter butzleri ED-1. It holds 6 reactions and 4 genes.
The model assigns no subsystems; reactions are grouped by the KEGG pathway of their KEGG reaction, so a group may be only a fragment of its pathway. Arrows are two-way because the pipeline did not curate directions.

1. 4-hydroxy-2-oxopentanoate pyruvate-lyase (acetaldehyde-forming), EC 4.1.3.39
   pyruvate + acetaldehyde <=> 4-hydroxy-2-oxopentanoate  (intracellular)
   Genes: ABED_1386

2. L-Phenylalanine:2-oxoglutarate aminotransferase, EC 2.6.1.1, 2.6.1.24, 2.6.1.42, 2.6.1.5, 2.6.1.57, 2.6.1.58, 2.6.1.60, 2.6.1.7, 2.6.1.9
   2-oxoglutarate + L-phenylalanine <=> keto-phenylpyruvate + L-glutamate  (intracellular)
   Genes: ABED_1933 or ABED_0873

3. L-phenylalanine:NAD+ oxidoreductase (deaminating), EC 1.4.1.20, 1.4.1.9
   H2O + NAD(+) + L-phenylalanine <=> H(+) + NADH(2-) + NH4(+) + keto-phenylpyruvate  (intracellular)
   Genes: ABED_0873 or ABED_1933

4. L-Phenylalanine:oxygen oxidoreductase (deaminating), EC 1.4.3.2
   H2O + dioxygen + L-phenylalanine <=> NH4(+) + keto-phenylpyruvate + hydrogen peroxide  (intracellular)
   Genes: ABED_0873 or ABED_1933

5. L-phenylalanine:pyruvate aminotransferase, EC 2.6.1.58
   pyruvate + L-phenylalanine <=> keto-phenylpyruvate + L-alanine zwitterion  (intracellular)
   Genes: ABED_0873 or ABED_1933

6. L-Phenylalanine:oxygen 2-oxidoreductase (decarboxylating), EC 1.11.1.21, 1.11.1.7
   dioxygen + L-phenylalanine <=> CO(2) + 2-phenylacetamide  (intracellular)
   Genes: ABED_1439

Genes: ABED_1386, ABED_1933, ABED_0873, ABED_1439